NP_bin_2_pep (JianfengLiu1/Biohydrogen_GEMs_iMeta): Secondary transporters
Organism: an organism or community that the file does not name
5 reactions and 4 genes.
The model file names no subsystems; reactions are grouped by the subsystem or pathway that their identifiers have in BiGG, VMH, KEGG or MetaCyc, so a group may be only a fragment of its pathway.

reaction | equation | compartment | EC | gene rule | PMID
ABG4t2 | 4-aminobenzoate-glutamate [extracellular space] + H+ [extracellular space] => 4-aminobenzoate-glutamate [cytosol] + H+ [cytosol] | several | - | - | -
GALt2_3 | Beta D-Galactose [extracellular space] + H+ [extracellular space] => Beta D-Galactose [cytosol] + H+ [cytosol] | several | - | - | -
NAt6 | H+ [extracellular space] + Sodium [extracellular space] => H+ [cytosol] + Sodium [cytosol] | several | - | NP_bin_2_GM000509 or NP_bin_2_GM001305 | -
r1143: Major Facilitator(MFS) TCDB:2.A.18.6.3 | L-Aspartate [extracellular space] + Sodium [extracellular space] => L-Aspartate [cytosol] + Sodium [cytosol] | several | - | NP_bin_2_GM000166 | -
r2136: Major Facilitator(MFS) TCDB:2.A.1.14.6 | Sodium [extracellular space] + Phosphate [extracellular space] => Sodium [cytosol] + Phosphate [cytosol] | several | - | NP_bin_2_GM000949 | -